# Cardiolipin Biosynthesis CL(14:0/14:0/18:0/18:1(9Z)) (SMP0082717, PW083735)

Organism: Caenorhabditis elegans
Category: Metabolic

## Reactions and transport
1. NADH + Dihydroxyacetone phosphate + Hydrogen Ion => NAD + Glycerol 3-phosphate; catalyst: Glycerol-3-phosphate dehydrogenase [NAD(+)], cytoplasmic (gpdh-2)
2. Tetradecanoyl-CoA + Glycerol 3-phosphate => Coenzyme A + LPA(14:0/0:0); catalyst: Probable glycerol-3-phosphate acyltransferase, mitochondrial (acl-6)
3. LPA(14:0/0:0) + Tetradecanoyl-CoA => Coenzyme A + PA(14:0/14:0); catalyst: Putative 1-acyl-sn-glycerol-3-phosphate acyltransferase acl-1 (acl-1)
4. Transport: PA(14:0/14:0) [Mitochondrial Outer Membrane] => PA(14:0/14:0) [Mitochondrial Inner Membrane]
5. PA(14:0/14:0) + Cytidine triphosphate => CDP-DG(14:0/14:0) + Pyrophosphate; catalyst: Phosphatidate cytidylyltransferase (cdgs-1); EC 2.7.7.41
6. CDP-DG(14:0/14:0) + Glycerol 3-phosphate => Cytidine monophosphate + PGP(14:0/14:0); catalyst: CDP-diacylglycerol--glycerol-3-phosphate 3-phosphatidyltransferase (pgs-1); EC 2.7.8.5
7. Water + PGP(14:0/14:0) => PG(14:0/14:0) + Phosphate; catalyst: Uncharacterized protein (F13D11.3)
8. CDP-DG(18:0/18:1(9Z)) + PG(14:0/14:0) => Cytidine monophosphate + CL(14:0/14:0/18:0/18:1(9Z)); catalyst: Probable cardiolipin synthase (CMP-forming) (crls-1)

## Linked pathways
Glycolysis via Dihydroxyacetone phosphate

## Proteins
Probable glycerol-3-phosphate dehydrogenase 2 (gpdh-2, P34517); Probable cardiolipin synthase (CMP-forming) (crls-1, O01916); Uncharacterized protein (F13D11.3, Q19388); CDP-diacylglycerol--glycerol-3-phosphate 3-phosphatidyltransferase (pgs-1, Q9BL79); Phosphatidate cytidylyltransferase (cdgs-1, P53439); Putative 1-acyl-sn-glycerol-3-phosphate acyltransferase acl-1 (acl-1, Q93841); Probable glycerol-3-phosphate acyltransferase, mitochondrial (acl-6, Q22949)

## Metabolites
CDP-DG(14:0/14:0); CDP-DG(18:0/18:1(9Z)); CL(14:0/14:0/18:0/18:1(9Z)); Coenzyme A; Cytidine monophosphate; Cytidine triphosphate; Dihydroxyacetone phosphate; Glycerol 3-phosphate; Hydrogen Ion; LPA(14:0/0:0); NAD; NADH; PA(14:0/14:0); PG(14:0/14:0); PGP(14:0/14:0); Phosphate; Pyrophosphate; Tetradecanoyl-CoA; Water

## Description
Cardiolipin (CL) is an important component of the inner mitochondrial membrane where it constitutes about 20% of the total lipid composition. It is essential for the optimal function of numerous enzymes that are involved in mitochondrial energy metabolism (Wikipedia). Cardiolipin biosynthesis occurs mainly in the mitochondria, but there also exists an alternative synthesis route for CDP-diacylglycerol that takes place in the endoplasmic reticulum. This second route may supplement this pathway. All membrane-localized enzymes are coloured dark green in the image. First, dihydroxyacetone phosphate (or glycerone phosphate) from glycolysis is used by the cytosolic enzyme glycerol-3-phosphate dehydrogenase [NAD(+)] to synthesize sn-glycerol 3-phosphate. Second, the mitochondrial outer membrane enzyme glycerol-3-phosphate acyltransferase esterifies an acyl-group to the sn-1 position of sn-glycerol 3-phosphate to form 1-acyl-sn-glycerol 3-phosphate (lysophosphatidic acid or LPA). Third, the enzyme 1-acyl-sn-glycerol-3-phosphate acyltransferase converts LPA into phosphatidic acid (PA or 1,2-diacyl-sn-glycerol 3-phosphate) by esterifying an acyl-group to the sn-2 position of the glycerol backbone. PA is then transferred to the inner mitochondrial membrane to continue cardiolipin synthesis. Fourth, magnesium-dependent phosphatidate cytidylyltransferase catalyzes the conversion of PA into CDP-diacylglycerol. Fifth, CDP-diacylglycerol--glycerol-3-phosphate 3-phosphatidyltransferase synthesizes phosphatidylglycerophosphate (PGP). Sixth, phosphatidylglycerophosphatase and protein-tyrosine phosphatase dephosphorylates PGP to form phosphatidylglycerol (PG). Last, cardiolipin synthase catalyzes the synthesis of cardiolipin by transferring a phosphatidyl group from a second CDP-diacylglycerol to PG.